EMBL GEMs Lautropia mirabilis ATCC 51599: Transport, Inner Membrane
Organism: Lautropia mirabilis ATCC 51599
130 reactions and 60 genes.
The model file names no subsystems; reactions are grouped by the subsystem or pathway that their identifiers have in BiGG, VMH, KEGG or MetaCyc, so a group may be only a fragment of its pathway.

reaction | equation | compartment | EC | gene rule | PMID
2AGPA120tipp: 2-Acyl-sn-glycero-3-phosphatidate (n-C12:0) transporter via facilitated diffusion (periplasm) | 2-dodecanoyl-sn-glycerol 3-phosphate [periplasm] => 2-dodecanoyl-sn-glycerol 3-phosphate [cytosol] | several | - | lplT [WP_005672900_1] | -
2AGPA140tipp: 2-Acyl-sn-glycero-3-phosphatidate (n-C14:0) transporter via facilitated diffusion (periplasm) | 2-tetradecanoyl-sn-glycerol 3-phosphate [periplasm] => 2-tetradecanoyl-sn-glycerol 3-phosphate [cytosol] | several | - | lplT [WP_005672900_1] | -
2AGPA141tipp: 2-Acyl-sn-glycero-3-phosphatidate (n-C14:1) transporter via facilitated diffusion (periplasm) | 2-tetradec-7-enoyl-sn-glycerol 3-phosphate [periplasm] => 2-tetradec-7-enoyl-sn-glycerol 3-phosphate [cytosol] | several | - | lplT [WP_005672900_1] | -
2AGPA160tipp: 2-Acyl-sn-glycero-3-phosphatidate (n-C16:0) transporter via facilitated diffusion (periplasm) | 2-hexadecanoyl-sn-glycerol 3-phosphate [periplasm] => 2-hexadecanoyl-sn-glycerol 3-phosphate [cytosol] | several | - | lplT [WP_005672900_1] | -
2AGPA161tipp: 2-Acyl-sn-glycero-3-phosphatidate (n-C16:1) transporter via facilitated diffusion (periplasm) | 2-hexadec-9-enoyl-sn-glycerol 3-phosphate [periplasm] => 2-hexadec-9-enoyl-sn-glycerol 3-phosphate [cytosol] | several | - | lplT [WP_005672900_1] | -
2AGPA180tipp: 2-Acyl-sn-glycero-3-phosphatidate (n-C18:0) transporter via facilitated diffusion (periplasm) | 2-octadecanoyl-sn-glycerol 3-phosphate [periplasm] => 2-octadecanoyl-sn-glycerol 3-phosphate [cytosol] | several | - | lplT [WP_005672900_1] | -
2AGPA181tipp: 2-Acyl-sn-glycero-3-phosphatidate (n-C18:1) transporter via facilitated diffusion (periplasm) | 2-octadec-11-enoyl-sn-glycerol 3-phosphate [periplasm] => 2-octadec-11-enoyl-sn-glycerol 3-phosphate [cytosol] | several | - | lplT [WP_005672900_1] | -
2AGPE120tipp: 2-Acyl-sn-glycero-3-phosphoethanolamine (n-C12:0) transporter via facilitated diffusion (periplasm) | 2-Acyl-sn-glycero-3-phosphoethanolamine (n-C12:0) [periplasm] => 2-Acyl-sn-glycero-3-phosphoethanolamine (n-C12:0) [cytosol] | several | - | lplT [WP_005672900_1] | -
2AGPE140tipp: 2-Acyl-sn-glycero-3-phosphoethanolamine (n-C14:0) transporter via facilitated diffusion (periplasm) | 2-Acyl-sn-glycero-3-phosphoethanolamine (n-C14:0) [periplasm] => 2-Acyl-sn-glycero-3-phosphoethanolamine (n-C14:0) [cytosol] | several | - | lplT [WP_005672900_1] | -
2AGPE141tipp: 2-Acyl-sn-glycero-3-phosphoethanolamine (n-C14:1) transporter via facilitated diffusion (periplasm) | 2-Acyl-sn-glycero-3-phosphoethanolamine (n-C14:1) [periplasm] => 2-Acyl-sn-glycero-3-phosphoethanolamine (n-C14:1) [cytosol] | several | - | lplT [WP_005672900_1] | -
2AGPE160tipp: 2-Acyl-sn-glycero-3-phosphoethanolamine (n-C16:0) transporter via facilitated diffusion (periplasm) | 2-Acyl-sn-glycero-3-phosphoethanolamine (n-C16:0) [periplasm] => 2-Acyl-sn-glycero-3-phosphoethanolamine (n-C16:0) [cytosol] | several | - | lplT [WP_005672900_1] | -
2AGPE161tipp: 2-Acyl-sn-glycero-3-phosphoethanolamine (n-C16:1) transporter via facilitated diffusion (periplasm) | 2-Acyl-sn-glycero-3-phosphoethanolamine (n-C16:1) [periplasm] => 2-Acyl-sn-glycero-3-phosphoethanolamine (n-C16:1) [cytosol] | several | - | lplT [WP_005672900_1] | -
2AGPE180tipp: 2-Acyl-sn-glycero-3-phosphoethanolamine (n-C18:0) transporter via facilitated diffusion (periplasm) | 2-Acyl-sn-glycero-3-phosphoethanolamine (n-C18:0) [periplasm] => 2-Acyl-sn-glycero-3-phosphoethanolamine (n-C18:0) [cytosol] | several | - | lplT [WP_005672900_1] | -
2AGPE181tipp: 2-Acyl-sn-glycero-3-phosphoethanolamine (n-C18:1) transporter via facilitated diffusion (periplasm) | 2-Acyl-sn-glycero-3-phosphoethanolamine (n-C18:1) [periplasm] => 2-Acyl-sn-glycero-3-phosphoethanolamine (n-C18:1) [cytosol] | several | - | lplT [WP_005672900_1] | -
2AGPG120tipp: 2-Acyl-sn-glycero-3-phosphoglycerol (n-C12:0) transporter via facilitated diffusion (periplasm) | 2-Acyl-sn-glycero-3-phosphoglycerol (n-C12:0) [periplasm] => 2-Acyl-sn-glycero-3-phosphoglycerol (n-C12:0) [cytosol] | several | - | lplT [WP_005672900_1] | -
2AGPG140tipp: 2-Acyl-sn-glycero-3-phosphoglycerol (n-C14:0) transporter via facilitated diffusion (periplasm) | 2-Acyl-sn-glycero-3-phosphoglycerol (n-C14:0) [periplasm] => 2-Acyl-sn-glycero-3-phosphoglycerol (n-C14:0) [cytosol] | several | - | lplT [WP_005672900_1] | -
2AGPG141tipp: 2-Acyl-sn-glycero-3-phosphoglycerol (n-C14:1) transporter via facilitated diffusion (periplasm) | 2-Acyl-sn-glycero-3-phosphoglycerol (n-C14:1) [periplasm] => 2-Acyl-sn-glycero-3-phosphoglycerol (n-C14:1) [cytosol] | several | - | lplT [WP_005672900_1] | -
2AGPG160tipp: 2-Acyl-sn-glycero-3-phosphoglycerol (n-C16:0) transporter via facilitated diffusion (periplasm) | 2-Acyl-sn-glycero-3-phosphoglycerol (n-C16:0) [periplasm] => 2-Acyl-sn-glycero-3-phosphoglycerol (n-C16:0) [cytosol] | several | - | lplT [WP_005672900_1] | -
2AGPG161tipp: 2-Acyl-sn-glycero-3-phosphoglycerol (n-C16:1) transporter via facilitated diffusion (periplasm) | 2-Acyl-sn-glycero-3-phosphoglycerol (n-C16:1) [periplasm] => 2-Acyl-sn-glycero-3-phosphoglycerol (n-C16:1) [cytosol] | several | - | lplT [WP_005672900_1] | -
2AGPG180tipp: 2-Acyl-sn-glycero-3-phosphoglycerol (n-C18:0) transporter via facilitated diffusion (periplasm) | 2-Acyl-sn-glycero-3-phosphoglycerol (n-C18:0) [periplasm] => 2-Acyl-sn-glycero-3-phosphoglycerol (n-C18:0) [cytosol] | several | - | lplT [WP_005672900_1] | -
2AGPG181tipp: 2-Acyl-sn-glycero-3-phosphoglycerol (n-C18:1) transporter via facilitated diffusion (periplasm) | 2-Acyl-sn-glycero-3-phosphoglycerol (n-C18:1) [periplasm] => 2-Acyl-sn-glycero-3-phosphoglycerol (n-C18:1) [cytosol] | several | - | lplT [WP_005672900_1] | -
3_4DHBZ1t_pp: 3,4DHBZ1t LPAREN pp RPAREN | H+ [periplasm] + 3,4-Dihydroxybenzoate [periplasm] <=> H+ [cytosol] + 3,4-Dihydroxybenzoate [cytosol] | several | - | EL249_RS12490 [WP_005671827_1] | -
3OXOADPt_pp: 3OXOADPt LPAREN pp RPAREN | H+ [periplasm] + 3-Oxoadipate [periplasm] <=> H+ [cytosol] + 3-Oxoadipate [cytosol] | several | - | - | -
ABUTt2pp: 4-aminobutyrate transport in via proton symport (periplasm) | 4-Aminobutanoate [periplasm] + H+ [periplasm] => 4-Aminobutanoate [cytosol] + H+ [cytosol] | several | - | EL249_RS11065 [WP_005672344_1] | -
ACt4pp: Na+/Acetate symport (periplasm) | Acetate [periplasm] + Sodium [periplasm] <=> Acetate [cytosol] + Sodium [cytosol] | several | - | EL249_RS06285 [WP_005673641_1] | -
ADEt2rpp: Adenine transport via proton symport (reversible) (periplasm) | Adenine [periplasm] + H+ [periplasm] <=> Adenine [cytosol] + H+ [cytosol] | several | - | EL249_RS01130 [WP_005674894_1] | -
ALAt4pp: L-alanine transport in via sodium symport (periplasm) | L-Alanine [periplasm] + Sodium [periplasm] => L-Alanine [cytosol] + Sodium [cytosol] | several | - | WP_040531920.1 | -
ARBt3ipp: L-arabinose transport via proton antiport (periplasm) | L-Arabinose [cytosol] + H+ [periplasm] => H+ [cytosol] + L-Arabinose [periplasm] | several | - | EL249_RS04975 [WP_005673962_1] | -
ASPt2_3pp: L-asparate transport via proton symport (3 H) (periplasm) | L-Aspartate [periplasm] + 3 H+ [periplasm] => L-Aspartate [cytosol] + 3 H+ [cytosol] | several | - | EL249_RS07880 [WP_005673261_1] or EL249_RS03555 [WP_005674301_1] | -
BZt1pp: Benzoate transport in via proton symport (periplasm) | H+ [periplasm] + Benzoate [periplasm] => H+ [cytosol] + Benzoate [cytosol] | several | - | EL249_RS02370 [WP_005674580_1] | -
CGLYabcpp: L-Cysteinylglycine (Cys-Gly) transport via ABC system (periplasm) | ATP [cytosol] + H2O [cytosol] + Cys-Gly [periplasm] => ADP [cytosol] + Cys-Gly [cytosol] + H+ [cytosol] + Phosphate [cytosol] | several | - | - | -
CHLt2pp: Choline transport via proton symport (periplasm) | Choline [periplasm] + H+ [periplasm] => Choline [cytosol] + H+ [cytosol] | several | - | betT [WP_005674471_1] | -
CO2tpp: CO2 transporter via diffusion (periplasm) | CO2 [periplasm] <=> CO2 [cytosol] | several | - | none (spontaneous) | -
DALAt2pp: D-alanine transport in via proton symport (periplasm) | D-Alanine [periplasm] + H+ [periplasm] => D-Alanine [cytosol] + H+ [cytosol] | several | - | - | -
D_LACt2pp: D-lactate transport via proton symport (periplasm) | H+ [periplasm] + D-Lactate [periplasm] <=> H+ [cytosol] + D-Lactate [cytosol] | several | - | EL249_RS02365 [WP_005674581_1] | -
ETOHtrpp: Ethanol reversible transport via diffusion (periplasm) | Ethanol [periplasm] <=> Ethanol [cytosol] | several | - | none (spontaneous) | -
FE2Gabcpp: Iron (II) transport via ABC system (GTP) (periplasm) | GTP [cytosol] + H2O [cytosol] + Fe2+ [periplasm] => Fe2+ [cytosol] + GDP [cytosol] + H+ [cytosol] + Phosphate [cytosol] | several | - | ychF [WP_005674958_1] | -
FE3Gabcpp: Iron (III) transport via ABC system (GTP) (periplasm) | GTP [cytosol] + H2O [cytosol] + Fe3+ [periplasm] => Fe3+ [cytosol] + GDP [cytosol] + H+ [cytosol] + Phosphate [cytosol] | several | - | ychF [WP_005674958_1] | -
FEENTER2tpp: Enterochelin transport2 via ABC system periplasm | ATP [cytosol] + Enterochelin [cytosol] + H2O [cytosol] => ADP [cytosol] + H+ [cytosol] + Phosphate [cytosol] + Enterochelin [periplasm] | several | - | EL249_RS05910 [WP_005673723_1] | -
FOAMtrpp: Formamide transport | Formamide [cytosol] <=> Formamide [periplasm] | several | - | - | -
FUMt2_3pp: Fumarate transport via proton symport (3 H) (periplasm) | Fumarate [periplasm] + 3 H+ [periplasm] => Fumarate [cytosol] + 3 H+ [cytosol] | several | - | EL249_RS07880 [WP_005673261_1] or EL249_RS03555 [WP_005674301_1] | -
SUCFUMtpp: Succinate:fumarate antiporter (periplasm) | Succinate [cytosol] + Fumarate [periplasm] <=> Fumarate [cytosol] + Succinate [periplasm] | several | - | EL249_RS07880 [WP_005673261_1] or EL249_RS03555 [WP_005674301_1] | -
SUCCt2_3pp: Succintate transport via proton symport (3 H) (periplasm) | 3 H+ [periplasm] + Succinate [periplasm] => 3 H+ [cytosol] + Succinate [cytosol] | several | - | EL249_RS07880 [WP_005673261_1] or EL249_RS03555 [WP_005674301_1] | -
G3PEabcpp: Sn-glycerol-3-phosphoethanolamine transport via ABC system (periplasm) | ATP [cytosol] + H2O [cytosol] + Sn-Glycero-3-phosphoethanolamine [periplasm] => ADP [cytosol] + Sn-Glycero-3-phosphoethanolamine [cytosol] + H+ [cytosol] + Phosphate [cytosol] | several | - | - | -
GALabcpp: D-galactose transport via ABC system (periplasm) | ATP [cytosol] + H2O [cytosol] + D-Galactose [periplasm] => ADP [cytosol] + D-Galactose [cytosol] + H+ [cytosol] + Phosphate [cytosol] | several | 3.6.3.17 | mglB [WP_005672551_1] and mglA [WP_040529667_1] and WP_040529668.1 | -
GALURt2rpp: D-galacturonate transport via proton symport, reversible (periplasm) | D-Galacturonate [periplasm] + H+ [periplasm] <=> D-Galacturonate [cytosol] + H+ [cytosol] | several | - | EL249_RS09415 [WP_005672877_1] | -
GLCabcpp: D-glucose transport via ABC system (periplasm) | ATP [cytosol] + H2O [cytosol] + D-Glucose [periplasm] => ADP [cytosol] + D-Glucose [cytosol] + H+ [cytosol] + Phosphate [cytosol] | several | 3.6.3.17 | mglB [WP_005672551_1] and mglA [WP_040529667_1] and WP_040529668.1 | -
GLCURt2rpp: D-glucuronate transport via proton symport, reversible (periplasm) | D-Glucuronate [periplasm] + H+ [periplasm] <=> D-Glucuronate [cytosol] + H+ [cytosol] | several | - | EL249_RS09415 [WP_005672877_1] | -
GLUt4pp: Na+/glutamate symport (periplasm) | L-Glutamate [periplasm] + Sodium [periplasm] => L-Glutamate [cytosol] + Sodium [cytosol] | several | - | gltS [WP_005672920_1] | -
GLYC3Pt6pp: Glycerol-3-phosphate : phosphate antiporter (periplasm) | Phosphate [cytosol] + Glycerol 3-phosphate [periplasm] => Glycerol 3-phosphate [cytosol] + Phosphate [periplasm] | several | - | glpT [WP_005674339_1] | -
GLYCLTt2rpp: Glycolate transport via proton symport, reversible (periplasm) | Glycolate [periplasm] + H+ [periplasm] <=> Glycolate [cytosol] + H+ [cytosol] | several | - | EL249_RS02365 [WP_005674581_1] | -
GLYCLTt4pp: Glycolate transport via sodium symport (periplasm) | Glycolate [periplasm] + Sodium [periplasm] => Glycolate [cytosol] + Sodium [cytosol] | several | - | EL249_RS06285 [WP_005673641_1] | -
GLYCtpp: Glycerol transport via channel (periplasm) | Glycerol [cytosol] <=> Glycerol [periplasm] | several | - | none (spontaneous) | -
GLYt4pp: Glycine transport in via sodium symport (periplasm) | Glycine [periplasm] + Sodium [periplasm] => Glycine [cytosol] + Sodium [cytosol] | several | - | WP_040531920.1 | -
GUAtpp: Guanine transport via diffusion (periplasm) | Guanine [periplasm] <=> Guanine [cytosol] | several | - | - | -
H2Otpp: H2O transport via diffusion (periplasm) | H2O [periplasm] <=> H2O [cytosol] | several | - | none (spontaneous) | -
ILEabcpp: L-isoleucine transport via ABC system (periplasm) | ATP [cytosol] + H2O [cytosol] + L-Isoleucine [periplasm] => ADP [cytosol] + H+ [cytosol] + L-Isoleucine [cytosol] + Phosphate [cytosol] | several | - | EL249_RS04495 [WP_005674079_1] and EL249_RS04505 [WP_040530009_1] and livH [WP_040531634_1] and EL249_RS04485 [WP_040531640_1] and WP_050782075.1 | -
INDOLEt2pp: Indole transport via proton symport, irreversible (periplasm) | H+ [cytosol] + Indole [cytosol] => H+ [periplasm] + Indole [periplasm] | several | - | EL249_RS10360 [WP_005672569_1] or (EL249_RS10365 [WP_005672568_1] and EL249_RS10360 [WP_005672569_1]) or (EL249_RS12690 [WP_005671756_1] and EL249_RS11110 [WP_005672323_1] and EL249_RS10360 [WP_005672569_1]) or (EL249_RS12690 [WP_005671756_1] and EL249_RS10365 [WP_005672568_1] and EL249_RS10360 [WP_005672569_1]) | -
K2L4Aabcpp: KDO(2)-lipid IV A transport via ABC system (periplasm) | ATP [cytosol] + H2O [cytosol] + KDO(2)-lipid IV(A) [cytosol] => ADP [cytosol] + H+ [cytosol] + Phosphate [cytosol] + KDO(2)-lipid IV(A) [periplasm] | several | - | msbA [WP_005673773_1] or EL249_RS05450 [WP_005673837_1] | -
LALALGLUtpp: L-alanyl-L-glutamate transport in via proton symport (periplasm) | L-alanine-L-glutamate [periplasm] + H+ [periplasm] => L-alanine-L-glutamate [cytosol] + H+ [cytosol] | several | - | EL249_RS00425 [WP_005675064_1] | -
LEUabcpp: L-leucine transport via ABC system (periplasm) | ATP [cytosol] + H2O [cytosol] + L-Leucine [periplasm] => ADP [cytosol] + H+ [cytosol] + L-Leucine [cytosol] + Phosphate [cytosol] | several | - | (EL249_RS04495 [WP_005674079_1] and livH [WP_040531634_1] and EL249_RS04485 [WP_040531640_1] and WP_050782075.1) or (EL249_RS04495 [WP_005674079_1] and EL249_RS04505 [WP_040530009_1] and livH [WP_040531634_1] and EL249_RS04485 [WP_040531640_1] and WP_050782075.1) | -
L_LACt2rpp: L-lactate reversible transport via proton symport (periplasm) | H+ [periplasm] + L-Lactate [periplasm] <=> H+ [cytosol] + L-Lactate [cytosol] | several | - | EL249_RS02365 [WP_005674581_1] | -
LYSt2pp: L-lysine transport in via proton symport (periplasm) | H+ [periplasm] + L-Lysine [periplasm] => H+ [cytosol] + L-Lysine [cytosol] | several | - | EL249_RS00610 [WP_005675019_1] | -
MALt2_3pp: Malate transport via proton symport (3 H) (periplasm) | 3 H+ [periplasm] + L-Malate [periplasm] => 3 H+ [cytosol] + L-Malate [cytosol] | several | - | EL249_RS07880 [WP_005673261_1] or EL249_RS03555 [WP_005674301_1] | -
MALTabcpp: Maltose transport via ABC system (periplasm) | ATP [cytosol] + H2O [cytosol] + Maltose [periplasm] => ADP [cytosol] + H+ [cytosol] + Maltose [cytosol] + Phosphate [cytosol] | several | 3.6.3.19 | - | -
MALTHXabcpp: Maltohexaose transport via ABC system (periplasm) | ATP [cytosol] + H2O [cytosol] + Maltohexaose [periplasm] => ADP [cytosol] + H+ [cytosol] + Maltohexaose [cytosol] + Phosphate [cytosol] | several | - | - | -
MALTTRabcpp: Maltotriose transport via ABC system (periplasm) | ATP [cytosol] + H2O [cytosol] + Maltotriose [periplasm] => ADP [cytosol] + H+ [cytosol] + Maltotriose [cytosol] + Phosphate [cytosol] | several | 3.6.3 | - | -
MEOHtrpp: Methanol reversible transport via diffusion (periplasm) | Methanol [periplasm] <=> Methanol [cytosol] | several | - | none (spontaneous) | -
MSO3abcpp: Methanesulfonate transport via ABC system (periplasm) | ATP [cytosol] + H2O [cytosol] + Methanesulfonate [periplasm] => ADP [cytosol] + H+ [cytosol] + Methanesulfonate [cytosol] + Phosphate [cytosol] | several | - | - | -
NO3t2pp: Nitrate transport in via proton symport (periplasm) | H+ [periplasm] + Nitrate [periplasm] => H+ [cytosol] + Nitrate [cytosol] | several | - | EL249_RS04295 [WP_005674120_1] | -
PA120abcpp: Phosphatidate transport via ABC system (n-C12:0, periplasm) | ATP [cytosol] + H2O [cytosol] + 1,2-didodecanoyl-sn-glycerol 3-phosphate [cytosol] => ADP [cytosol] + H+ [cytosol] + Phosphate [cytosol] + 1,2-didodecanoyl-sn-glycerol 3-phosphate [periplasm] | several | - | msbA [WP_005673773_1] or EL249_RS05450 [WP_005673837_1] | -
PA140abcpp: Phosphatidate transport via ABC system (n-C14:0, periplasm) | ATP [cytosol] + H2O [cytosol] + 1,2-ditetradecanoyl-sn-glycerol 3-phosphate [cytosol] => ADP [cytosol] + H+ [cytosol] + Phosphate [cytosol] + 1,2-ditetradecanoyl-sn-glycerol 3-phosphate [periplasm] | several | - | msbA [WP_005673773_1] or EL249_RS05450 [WP_005673837_1] | -
PA141abcpp: Phosphatidate transport via ABC system (n-C14:1, periplasm) | ATP [cytosol] + H2O [cytosol] + 1,2-ditetradec-7-enoyl-sn-glycerol 3-phosphate [cytosol] => ADP [cytosol] + H+ [cytosol] + Phosphate [cytosol] + 1,2-ditetradec-7-enoyl-sn-glycerol 3-phosphate [periplasm] | several | - | msbA [WP_005673773_1] or EL249_RS05450 [WP_005673837_1] | -
PA160abcpp: Phosphatidate transport via ABC system (n-C16:0, periplasm) | ATP [cytosol] + H2O [cytosol] + 1,2-dihexadecanoyl-sn-glycerol 3-phosphate [cytosol] => ADP [cytosol] + H+ [cytosol] + Phosphate [cytosol] + 1,2-dihexadecanoyl-sn-glycerol 3-phosphate [periplasm] | several | - | msbA [WP_005673773_1] or EL249_RS05450 [WP_005673837_1] | -
PA161abcpp: Phosphatidate transport via ABC system (n-C16:1, periplasm) | ATP [cytosol] + H2O [cytosol] + 1,2-dihexadec-9-enoyl-sn-glycerol 3-phosphate [cytosol] => ADP [cytosol] + H+ [cytosol] + Phosphate [cytosol] + 1,2-dihexadec-9-enoyl-sn-glycerol 3-phosphate [periplasm] | several | - | msbA [WP_005673773_1] or EL249_RS05450 [WP_005673837_1] | -
PA180abcpp: Phosphatidate transport via ABC system (n-C18:0, periplasm) | ATP [cytosol] + H2O [cytosol] + 1,2-dioctadecanoyl-sn-glycerol 3-phosphate [cytosol] => ADP [cytosol] + H+ [cytosol] + Phosphate [cytosol] + 1,2-dioctadecanoyl-sn-glycerol 3-phosphate [periplasm] | several | - | msbA [WP_005673773_1] or EL249_RS05450 [WP_005673837_1] | -
PA181abcpp: Phosphatidate transport via ABC system (n-C18:1, periplasm) | ATP [cytosol] + H2O [cytosol] + 1,2-dioctadec-11-enoyl-sn-glycerol 3-phosphate [cytosol] => ADP [cytosol] + H+ [cytosol] + Phosphate [cytosol] + 1,2-dioctadec-11-enoyl-sn-glycerol 3-phosphate [periplasm] | several | - | msbA [WP_005673773_1] or EL249_RS05450 [WP_005673837_1] | -
PACt3: Phenylacetic acid transport via sodium symport MSF | Sodium [periplasm] + Phenylacetic acid [periplasm] <=> Sodium [cytosol] + Phenylacetic acid [cytosol] | several | - | EL249_RS06285 [WP_005673641_1] | -
PE120abcpp: Phosphatidylethanolamine transport via ABC system (n-C12:0, periplasm) | ATP [cytosol] + H2O [cytosol] + Phosphatidylethanolamine (didodecanoyl, n-C12:0) [cytosol] => ADP [cytosol] + H+ [cytosol] + Phosphate [cytosol] + Phosphatidylethanolamine (didodecanoyl, n-C12:0) [periplasm] | several | - | msbA [WP_005673773_1] or EL249_RS05450 [WP_005673837_1] | -
PE140abcpp: Phosphatidylethanolamine transport via ABC system (n-C14:0, periplasm) | ATP [cytosol] + H2O [cytosol] + Phosphatidylethanolamine (ditetradecanoyl, n-C14:0) [cytosol] => ADP [cytosol] + H+ [cytosol] + Phosphate [cytosol] + Phosphatidylethanolamine (ditetradecanoyl, n-C14:0) [periplasm] | several | - | msbA [WP_005673773_1] or EL249_RS05450 [WP_005673837_1] | -
PE141abcpp: Phosphatidylethanolamine transport via ABC system (n-C14:1, periplasm) | ATP [cytosol] + H2O [cytosol] + Phosphatidylethanolamine (ditetradec-7-enoyl, n-C14:1) [cytosol] => ADP [cytosol] + H+ [cytosol] + Phosphate [cytosol] + Phosphatidylethanolamine (ditetradec-7-enoyl, n-C14:1) [periplasm] | several | - | msbA [WP_005673773_1] or EL249_RS05450 [WP_005673837_1] | -
PE160abcpp: Phosphatidylethanolamine transport via ABC system (n-C16:0, periplasm) | ATP [cytosol] + H2O [cytosol] + Phosphatidylethanolamine (dihexadecanoyl, n-C16:0) [cytosol] => ADP [cytosol] + H+ [cytosol] + Phosphate [cytosol] + Phosphatidylethanolamine (dihexadecanoyl, n-C16:0) [periplasm] | several | - | msbA [WP_005673773_1] or EL249_RS05450 [WP_005673837_1] | -
PE161abcpp: Phosphatidylethanolamine transport via ABC system (n-C16:1, periplasm) | ATP [cytosol] + H2O [cytosol] + Phosphatidylethanolamine (dihexadec-9enoyl, n-C16:1) [cytosol] => ADP [cytosol] + H+ [cytosol] + Phosphate [cytosol] + Phosphatidylethanolamine (dihexadec-9enoyl, n-C16:1) [periplasm] | several | - | msbA [WP_005673773_1] or EL249_RS05450 [WP_005673837_1] | -
PE180abcpp: Phosphatidylethanolamine transport via ABC system (n-C18:0, periplasm) | ATP [cytosol] + H2O [cytosol] + Phosphatidylethanolamine (dioctadecanoyl, n-C18:0) [cytosol] => ADP [cytosol] + H+ [cytosol] + Phosphate [cytosol] + Phosphatidylethanolamine (dioctadecanoyl, n-C18:0) [periplasm] | several | - | msbA [WP_005673773_1] or EL249_RS05450 [WP_005673837_1] | -
PE181abcpp: Phosphatidylethanolamine transport via ABC system (n-C18:1, periplasm) | ATP [cytosol] + H2O [cytosol] + Phosphatidylethanolamine (dioctadec-11-enoyl, n-C18:1) [cytosol] => ADP [cytosol] + H+ [cytosol] + Phosphate [cytosol] + Phosphatidylethanolamine (dioctadec-11-enoyl, n-C18:1) [periplasm] | several | - | msbA [WP_005673773_1] or EL249_RS05450 [WP_005673837_1] | -
PG120abcpp: Phosphatidylglycerol transport via ABC system (n-C12:0, periplasm) | ATP [cytosol] + H2O [cytosol] + Phosphatidylglycerol (didodecanoyl, n-C12:0) [cytosol] => ADP [cytosol] + H+ [cytosol] + Phosphate [cytosol] + Phosphatidylglycerol (didodecanoyl, n-C12:0) [periplasm] | several | - | msbA [WP_005673773_1] or EL249_RS05450 [WP_005673837_1] | -
PG140abcpp: Phosphatidylglycerol transport via ABC system (n-C14:0, periplasm) | ATP [cytosol] + H2O [cytosol] + Phosphatidylglycerol (ditetradecanoyl, n-C14:0) [cytosol] => ADP [cytosol] + H+ [cytosol] + Phosphate [cytosol] + Phosphatidylglycerol (ditetradecanoyl, n-C14:0) [periplasm] | several | - | msbA [WP_005673773_1] or EL249_RS05450 [WP_005673837_1] | -
PG141abcpp: Phosphatidylglycerol transport via ABC system (n-C14:1, periplasm) | ATP [cytosol] + H2O [cytosol] + Phosphatidylglycerol (ditetradec-7-enoyl, n-C14:1) [cytosol] => ADP [cytosol] + H+ [cytosol] + Phosphate [cytosol] + Phosphatidylglycerol (ditetradec-7-enoyl, n-C14:1) [periplasm] | several | - | msbA [WP_005673773_1] or EL249_RS05450 [WP_005673837_1] | -
PG160abcpp: Phosphatidylglycerol transport via ABC system (n-C16:0, periplasm) | ATP [cytosol] + H2O [cytosol] + Phosphatidylglycerol (dihexadecanoyl, n-C16:0) [cytosol] => ADP [cytosol] + H+ [cytosol] + Phosphate [cytosol] + Phosphatidylglycerol (dihexadecanoyl, n-C16:0) [periplasm] | several | - | msbA [WP_005673773_1] or EL249_RS05450 [WP_005673837_1] | -
PG161abcpp: Phosphatidylglycerol transport via ABC system (n-C16:1, periplasm) | ATP [cytosol] + H2O [cytosol] + Phosphatidylglycerol (dihexadec-9-enoyl, n-C16:1) [cytosol] => ADP [cytosol] + H+ [cytosol] + Phosphate [cytosol] + Phosphatidylglycerol (dihexadec-9-enoyl, n-C16:1) [periplasm] | several | - | msbA [WP_005673773_1] or EL249_RS05450 [WP_005673837_1] | -
PG180abcpp: Phosphatidylglycerol transport via ABC system (n-C18:0, periplasm) | ATP [cytosol] + H2O [cytosol] + Phosphatidylglycerol (dioctadecanoyl, n-C18:0) [cytosol] => ADP [cytosol] + H+ [cytosol] + Phosphate [cytosol] + Phosphatidylglycerol (dioctadecanoyl, n-C18:0) [periplasm] | several | - | msbA [WP_005673773_1] or EL249_RS05450 [WP_005673837_1] | -
PG181abcpp: Phosphatidylglycerol transport via ABC system (n-C18:1, periplasm) | ATP [cytosol] + H2O [cytosol] + Phosphatidylglycerol (dioctadec-11-enoyl, n-C18:1) [cytosol] => ADP [cytosol] + H+ [cytosol] + Phosphate [cytosol] + Phosphatidylglycerol (dioctadec-11-enoyl, n-C18:1) [periplasm] | several | - | msbA [WP_005673773_1] or EL249_RS05450 [WP_005673837_1] | -
PGP120abcpp: Phosphatidylglycerophosphate transport via ABC system (n-C12:0, periplasm) | ATP [cytosol] + H2O [cytosol] + Phosphatidylglycerophosphate (didodecanoyl, n-C12:0) [cytosol] => ADP [cytosol] + H+ [cytosol] + Phosphate [cytosol] + Phosphatidylglycerophosphate (didodecanoyl, n-C12:0) [periplasm] | several | - | msbA [WP_005673773_1] or EL249_RS05450 [WP_005673837_1] | -
PGP140abcpp: Phosphatidylglycerophosphate transport via ABC system (n-C14:0, periplasm) | ATP [cytosol] + H2O [cytosol] + Phosphatidylglycerophosphate (ditetradecanoyl, n-C14:0) [cytosol] => ADP [cytosol] + H+ [cytosol] + Phosphate [cytosol] + Phosphatidylglycerophosphate (ditetradecanoyl, n-C14:0) [periplasm] | several | - | msbA [WP_005673773_1] or EL249_RS05450 [WP_005673837_1] | -
PGP141abcpp: Phosphatidylglycerophosphate transport via ABC system (n-C14:1, periplasm) | ATP [cytosol] + H2O [cytosol] + Phosphatidylglycerophosphate (ditetradec-7-enoyl, n-C14:1) [cytosol] => ADP [cytosol] + H+ [cytosol] + Phosphate [cytosol] + Phosphatidylglycerophosphate (ditetradec-7-enoyl, n-C14:1) [periplasm] | several | - | msbA [WP_005673773_1] or EL249_RS05450 [WP_005673837_1] | -
PGP160abcpp: Phosphatidylglycerophosphate transport via ABC system (n-C16:0, periplasm) | ATP [cytosol] + H2O [cytosol] + Phosphatidylglycerophosphate (dihexadecanoyl, n-C16:0) [cytosol] => ADP [cytosol] + H+ [cytosol] + Phosphate [cytosol] + Phosphatidylglycerophosphate (dihexadecanoyl, n-C16:0) [periplasm] | several | - | msbA [WP_005673773_1] or EL249_RS05450 [WP_005673837_1] | -
PGP161abcpp: Phosphatidylglycerophosphate transport via ABC system (n-C16:1, periplasm) | ATP [cytosol] + H2O [cytosol] + Phosphatidylglycerophosphate (dihexadec-9-enoyl, n-C16:1) [cytosol] => ADP [cytosol] + H+ [cytosol] + Phosphate [cytosol] + Phosphatidylglycerophosphate (dihexadec-9-enoyl, n-C16:1) [periplasm] | several | - | msbA [WP_005673773_1] or EL249_RS05450 [WP_005673837_1] | -
PGP180abcpp: Phosphatidylglycerophosphate transport via ABC system (n-C18:0, periplasm) | ATP [cytosol] + H2O [cytosol] + Phosphatidylglycerophosphate (dioctadecanoyl, n-C18:0) [cytosol] => ADP [cytosol] + H+ [cytosol] + Phosphate [cytosol] + Phosphatidylglycerophosphate (dioctadecanoyl, n-C18:0) [periplasm] | several | - | msbA [WP_005673773_1] or EL249_RS05450 [WP_005673837_1] | -
PGP181abcpp: Phosphatidylglycerophosphate transport via ABC system (n-C18:1, periplasm) | ATP [cytosol] + H2O [cytosol] + Phosphatidylglycerophosphate (dioctadec-11-enoyl, n-C18:1) [cytosol] => ADP [cytosol] + H+ [cytosol] + Phosphate [cytosol] + Phosphatidylglycerophosphate (dioctadec-11-enoyl, n-C18:1) [periplasm] | several | - | msbA [WP_005673773_1] or EL249_RS05450 [WP_005673837_1] | -
PHEMEabcpp: Protoheme transport via ABC system (periplasm) | ATP [cytosol] + H2O [cytosol] + Protoheme [cytosol] => ADP [cytosol] + H+ [cytosol] + Phosphate [cytosol] + Protoheme [periplasm] | several | 3.6.3.41 | (ccmA [WP_005673727_1] and ccmB [WP_005673728_1] and ccmC [WP_005673729_1]) or (tgt [WP_005673931_1] and yajC [WP_005673935_1] and secD [WP_005673936_1]) | -
PPAt4pp: Na+/Propionate symporter (periplasm) | Sodium [periplasm] + Propionate (n-C3:0) [periplasm] => Sodium [cytosol] + Propionate (n-C3:0) [cytosol] | several | - | putP [WP_005674460_1] | -
PROabcpp: L-proline transport via ABC system (periplasm) | ATP [cytosol] + H2O [cytosol] + L-Proline [periplasm] => ADP [cytosol] + H+ [cytosol] + Phosphate [cytosol] + L-Proline [cytosol] | several | - | EL249_RS05260 [WP_005673883_1] and EL249_RS13755 [WP_040529671_1] | -
PROt2rpp: L-proline reversible transport via proton symport (periplasm) | H+ [periplasm] + L-Proline [periplasm] <=> H+ [cytosol] + L-Proline [cytosol] | several | - | - | -
PROGLYabcpp: L-Prolinylglycine (Pro-Gly) transport via ABC system (periplasm) | ATP [cytosol] + H2O [cytosol] + L-Prolinylglycine [periplasm] => ADP [cytosol] + H+ [cytosol] + Phosphate [cytosol] + L-Prolinylglycine [cytosol] | several | - | - | -
PROt4pp: Na+/Proline-L symporter (periplasm) | Sodium [periplasm] + L-Proline [periplasm] => Sodium [cytosol] + L-Proline [cytosol] | several | - | putP [WP_005674460_1] | -
PYDAMtpp: Pyridoxamine import | Pyridoxamine [periplasm] => Pyridoxamine [cytosol] | several | - | - | -
SALCHS4abcpp: Salmochelin S4 transport via ABC system periplasm | ATP [cytosol] + H2O [cytosol] + Salmochelin-S4 [cytosol] => ADP [cytosol] + H+ [cytosol] + Phosphate [cytosol] + Salmochelin-S4 [periplasm] | several | - | EL249_RS05910 [WP_005673723_1] | -
SERt4pp: L-serine via sodium symport (periplasm) | Sodium [periplasm] + L-Serine [periplasm] => Sodium [cytosol] + L-Serine [cytosol] | several | - | sstT [WP_040529694_1] | -
SULFACabcpp: Sulfoacetate transport via ABC system (periplasm) | ATP [cytosol] + H2O [cytosol] + Sulfoacetate [periplasm] => ADP [cytosol] + H+ [cytosol] + Phosphate [cytosol] + Sulfoacetate [cytosol] | several | - | - | -
TARTRDtpp: D Tartrate facilitated transport periplasm | D-tartrate [periplasm] <=> D-tartrate [cytosol] | several | - | - | -
TARTt2_3pp: D-tartrate transport via proton symport (3 H) (periplasm) | 3 H+ [periplasm] + D-tartrate [periplasm] => 3 H+ [cytosol] + D-tartrate [cytosol] | several | - | EL249_RS07880 [WP_005673261_1] | -
UHBZ1t_pp: UHBZ1t LPAREN pp RPAREN | H+ [periplasm] + 4-Hydroxybenzoate [periplasm] <=> 4-Hydroxybenzoate [cytosol] + H+ [cytosol] | several | - | EL249_RS12490 [WP_005671827_1] | -
URAt2pp: Uracil transport in via proton symport (periplasm) | H+ [periplasm] + Uracil [periplasm] => H+ [cytosol] + Uracil [cytosol] | several | - | EL249_RS11215 [WP_005672288_1] | -
VALabcpp: L-valine transport via ABC system (periplasm) | ATP [cytosol] + H2O [cytosol] + L-Valine [periplasm] => ADP [cytosol] + H+ [cytosol] + Phosphate [cytosol] + L-Valine [cytosol] | several | - | EL249_RS04495 [WP_005674079_1] and EL249_RS04505 [WP_040530009_1] and livH [WP_040531634_1] and EL249_RS04485 [WP_040531640_1] and WP_050782075.1 | -
XANt2pp: Xanthine transport in via proton symport (periplasm) | H+ [periplasm] + Xanthine [periplasm] => H+ [cytosol] + Xanthine [cytosol] | several | - | EL249_RS03675 [WP_005674277_1] | -
XANtpp: Xanthine reversible transport (periplasm) | Xanthine [periplasm] <=> Xanthine [cytosol] | several | - | - | -
CYSabc2pp: L-cysteine export via ABC system (cytoplasm to periplasm) | ATP [cytosol] + L-Cysteine [cytosol] + H2O [cytosol] => ADP [cytosol] + H+ [cytosol] + Phosphate [cytosol] + L-Cysteine [periplasm] | several | 3.6.3.21 | (cydD [WP_005671806_1] and EL249_RS05910 [WP_005673723_1]) or (cydD [WP_005671806_1] and cydC [WP_040530339_1]) | -
CYSabcpp: L-cysteine uptake via ABC system (periplasm) | ATP [cytosol] + H2O [cytosol] + L-Cysteine [periplasm] => ADP [cytosol] + L-Cysteine [cytosol] + H+ [cytosol] + Phosphate [cytosol] | several | 3.6.3.21 | tcyL [WP_005674585_1] and tcyJ [WP_005674586_1] and EL249_RS09625 [WP_040530799_1] | -
CYStpp: L-cysteine export via facilitated transport | L-Cysteine [cytosol] => L-Cysteine [periplasm] | several | - | EL249_RS02165 [WP_005674627_1] | -
DARBt2rpp: D-arabinose transport via proton symport (periplasm) | H+ [periplasm] + D Arabinose [periplasm] => H+ [cytosol] + D Arabinose [cytosol] | several | - | EL249_RS06195 [WP_005673660_1] | -
DARBt3ipp: D-arabinose transport via proton antiport (periplasm) | H+ [periplasm] + D Arabinose [cytosol] => H+ [cytosol] + D Arabinose [periplasm] | several | - | EL249_RS04975 [WP_005673962_1] | -
GTHRDabc2pp: Glutathione export via ABC system (cytoplasm to periplasm) | ATP [cytosol] + Reduced glutathione [cytosol] + H2O [cytosol] => ADP [cytosol] + H+ [cytosol] + Phosphate [cytosol] + Reduced glutathione [periplasm] | several | - | (cydD [WP_005671806_1] and EL249_RS05910 [WP_005673723_1]) or (cydD [WP_005671806_1] and cydC [WP_040530339_1]) | -
GTHRDabcpp: Reduced glutathione via ABC system (periplasm) | ATP [cytosol] + H2O [cytosol] + Reduced glutathione [periplasm] => ADP [cytosol] + Reduced glutathione [cytosol] + H+ [cytosol] + Phosphate [cytosol] | several | - | (EL249_RS07415 [WP_005673375_1] and EL249_RS00980 [WP_005674933_1] and WP_005674934.1 and EL249_RS00120 [WP_005675149_1]) or (EL249_RS00980 [WP_005674933_1] and WP_005674934.1 and EL249_RS00120 [WP_005675149_1] and WP_005675152.1) | -
LCTSt3ipp: Lactose transport via proton aniport (periplasm) | Lactose [cytosol] + H+ [periplasm] => H+ [cytosol] + Lactose [periplasm] | several | - | EL249_RS04975 [WP_005673962_1] | -
LCTStpp: Lactose transport via proton symport (periplasm) | H+ [periplasm] + Lactose [periplasm] <=> H+ [cytosol] + Lactose [cytosol] | several | - | - | -
MELIBt2pp: Melibiose transport in via symport (periplasm) | H+ [periplasm] + Melibiose [periplasm] => H+ [cytosol] + Melibiose [cytosol] | several | - | - | -
MELIBt3ipp: Melibiose transport in via antiport (periplasm) | Melibiose [cytosol] + H+ [periplasm] => H+ [cytosol] + Melibiose [periplasm] | several | - | EL249_RS04975 [WP_005673962_1] | -
THRabcpp: L-threonine transport via ABC system (periplasm) | ATP [cytosol] + H2O [cytosol] + L-Threonine [periplasm] => ADP [cytosol] + H+ [cytosol] + Phosphate [cytosol] + L-Threonine [cytosol] | several | - | EL249_RS04495 [WP_005674079_1] and EL249_RS04505 [WP_040530009_1] and livH [WP_040531634_1] and EL249_RS04485 [WP_040531640_1] and WP_050782075.1 | -
THRt2pp: L-threonine efflux transport via proton antiport (periplasm) | L-Threonine [cytosol] + H+ [periplasm] => H+ [cytosol] + L-Threonine [periplasm] | several | - | EL249_RS12585 [WP_005671796_1] or EL249_RS11070 [WP_083799600_1] | -
THRt4pp: L-threonine  via sodium symport (periplasm) | Sodium [periplasm] + L-Threonine [periplasm] => Sodium [cytosol] + L-Threonine [cytosol] | several | - | sstT [WP_040529694_1] | -

Genes: lplT, EL249_RS12490, EL249_RS11065, EL249_RS06285, EL249_RS01130, WP_040531920.1, EL249_RS04975, EL249_RS07880, EL249_RS03555, EL249_RS02370, betT, cydD, EL249_RS05910, cydC, tcyL, tcyJ, EL249_RS09625, EL249_RS02165, EL249_RS06195, EL249_RS02365, ychF, mglB, mglA, WP_040529668.1, EL249_RS09415, gltS, glpT, EL249_RS07415, EL249_RS00980, WP_005674934.1, EL249_RS00120, WP_005675152.1, EL249_RS04495, EL249_RS04505, livH, EL249_RS04485, WP_050782075.1, EL249_RS10360, EL249_RS10365, EL249_RS12690, EL249_RS11110, msbA, EL249_RS05450, EL249_RS00425, EL249_RS00610, EL249_RS04295, ccmA, ccmB, ccmC, tgt, yajC, secD, putP, EL249_RS05260, EL249_RS13755, sstT, EL249_RS12585, EL249_RS11070, EL249_RS11215, EL249_RS03675